One subsystem of EMBL GEMs Dorea longicatena DSM 13814, a genome-scale metabolic model of Dorea longicatena DSM 13814: 3 reactions and 1 gene.
The model file names no subsystems; reactions are grouped by the subsystem or pathway that their identifiers have in BiGG, VMH, KEGG or MetaCyc, so a group may be only a fragment of its pathway.

reaction | equation | compartment | EC | gene rule | PMID
Fatty acid  CoA ligase  hexadecanoate | ATP + Coenzyme A + Hexadecanoate (n-C16:0) -> AMP + Palmitoyl-CoA (n-C16:0CoA) + Diphosphate | cytosol | 6.2.1.3 | NQ508_RS05505 [WP_006426045_1] | -
Fatty acid  CoA ligase  hexadecenoate | ATP + Coenzyme A + Hexadecenoate (n-C16:1) -> AMP + Hexadecenoyl-CoA (n-C16:1CoA) + Diphosphate | cytosol | - | NQ508_RS05505 [WP_006426045_1] | -
Fatty acid  CoA ligase  octadecenoate | ATP + Coenzyme A + Octadecenoate (n-C18:1) -> AMP + Octadecenoyl-CoA (n-C18:1CoA) + Diphosphate | cytosol | - | NQ508_RS05505 [WP_006426045_1] | -

Subsystem: Fatty acid activation